Metabolism of xenobiotics by cytochrome P450 in an organism or community that the file does not name
Subsystem of HepG2_ecModel_batch (SysBioChalmers/EnzymeConstrained_humanModels), a genome-scale metabolic model of an organism or community that the file does not name. It holds 3 reactions.
The model file names no subsystems; reactions are grouped by the subsystem or pathway that their identifiers have in BiGG, VMH, KEGG or MetaCyc, so a group may be only a fragment of its pathway.

1. HMR_6997
   benzo[a]pyrene-9,10-oxide → 9-hydroxybenzo[a]pyrene  (cytosol)

2. HMR_7024
   aflatoxin B1 diol → aflatoxin B1 dialdehyde  (cytosol)

3. HMR_7034
   chloral + H2O → chloral hydrate  (cytosol)